Citrate cycle (TCA cycle) in an organism or community that the file does not name
Subsystem of TBhypo3463_SEED_model (joshamilton/Hamilton_acI_2017), a genome-scale metabolic model of an organism or community that the file does not name. It holds 7 reactions and 6 genes.
The model file names no subsystems; reactions are grouped by the subsystem or pathway that their identifiers have in BiGG, VMH, KEGG or MetaCyc, so a group may be only a fragment of its pathway.

1. Isocitrate:NADP+ oxidoreductase (decarboxylating) (rxn01387_c0), EC 1.1.1.42
   NADP + Isocitrate <=> H+ + Oxalosuccinate + NADPH  (cytosol_0)
   Genes: TBhypo3463_CDS_1707

2. Oxalosuccinate:NADP+ oxidoreductase (decarboxylating) (rxn00199_c0), EC 1.1.1.42
   H+ + Oxalosuccinate => CO2 + 2-Oxoglutarate  (cytosol_0)
   Genes: TBhypo3463_CDS_1707

3. 2-Oxoglutarate:Thiamin diphosphate 2-oxidoreductase(decarboxylating (rxn00441_c0), EC 1.2.4.2
   H+ + 2-Oxoglutarate + TPP => 3-Carboxy-1-hydroxypropyl-ThPP + CO2  (cytosol_0)
   Genes: TBhypo3463_CDS_1243

4. 3-Carboxy-1-hydroxypropyl-ThPP:lipoamde (rxn02376_c0), EC 1.2.4.2
   Lipoamide + 3-Carboxy-1-hydroxypropyl-ThPP <=> S-Succinyldihydrolipoamide + TPP  (cytosol_0)
   Genes: TBhypo3463_CDS_1243

5. (S)-malate:NAD+ oxidoreductase (rxn00248_c0), EC 1.1.1.37
   L-Malate + NAD <=> H+ + Oxaloacetate + NADH  (cytosol_0)
   Genes: TBhypo3463_CDS_1708

6. (S)-Malate hydro-lyase (rxn00799_c0), EC 4.2.1.2
   L-Malate <=> H2O + Fumarate  (cytosol_0)
   Genes: TBhypo3463_CDS_2079

7. Succinate:CoA ligase (ADP-forming) (rxn00285_c0), EC 6.2.1.4
   Succinate + ATP + CoA <=> Succinyl-CoA + Phosphate + ADP  (cytosol_0)
   Genes: TBhypo3463_CDS_1747 and TBhypo3463_CDS_1746